blankName (QuantitativeBiology/ai-hackathon-humangem): Amino sugar and nucleotide sugar metabolism
Organism: Homo sapiens
38 reactions and 32 genes.

1. MAR03986
   2 chitin-component + H2O → chitobiose  (extracellular)
   Genes: CHIT1 or CHIA
   Evidence: PMID 17267599

2. chitobiose N-acetylglucosaminohydrolase (MAR03988), EC 3.2.1.52
   chitobiose + H2O → 2 N-acetylglucosamine  (lysosome)
   Genes: HEXB or HEXD or HEXA
   Evidence: PMID 10481922, 2423070, 6219664, 758959

3. UDP-D-glucuronate carboxy-lyase (UDP-D-xylose-forming) (MAR04124), EC 4.1.1.35
   H+ + UDP-glucuronate → CO2 + UDP-xylose  (endoplasmic reticulum)
   Genes: UXS1
   Evidence: PMID 11877387

4. ATP:D-glucosamine 6-phosphotransferase (MAR04494), EC 2.7.1.1
   ATP + glucosamine → ADP + glucosamine-6-phosphate + H+  (cytosol)
   Genes: GCK or HKDC1 or HK1 or HK2 or HK3
   Evidence: PMID 16906315, 7061426, 7150652, 8717435

5. D-glucosamine-6-phosphate aminohydrolase (ketol isomerizing) (MAR04299), EC 3.5.99.6
   glucosamine-6-phosphate + H2O → fructose-6-phosphate + H+ + NH3  (cytosol)
   Genes: GNPDA1 or GNPDA2
   Evidence: PMID 10481053, 12965206, 14484386, 7577655

6. L-glutamine:D-fructose-6-phosphate isomerase (deaminating) (MAR04300), EC 2.6.1.16
   fructose-6-phosphate + glutamine → glucosamine-6-phosphate + glutamate  (cytosol)
   Genes: GFPT2 or GFPT1
   Evidence: PMID 10806197, 1247594

7. acetyl-CoA:D-glucosamine-6-phosphate N-acetyltransferase (MAR04628), EC 2.3.1.4
   acetyl-CoA + glucosamine-6-phosphate → CoA + H+ + N-acetylglucosamine-6-phosphate  (cytosol)
   Genes: GNPNAT1
   Evidence: PMID 10777580, 13428743, 2390284

8. N-Acetyl-D-glucosamine-6-phosphate amidohydrolase (MAR04629), EC 3.5.1.25
   H2O + N-acetylglucosamine-6-phosphate → acetate + glucosamine-6-phosphate  (cytosol)
   Genes: AMDHD2 or CEMP1

9. MAR04631, EC 5.4.2.3
   N-acetylglucosamine-6-phosphate → N-acetylglucosamine-1-phosphate  (cytosol)
   Genes: PGM3
   Evidence: PMID 11004509, 1149741

10. MAR04158, EC 2.7.7.23
   H+ + N-acetylglucosamine-1-phosphate + UTP → PPi + UDP-N-acetylglucosamine  (cytosol)
   Genes: UAP1 or UAP1L1
   Evidence: PMID 6303311

11. UDP-N-acetyl-D-glucosamine 4-epimerase (MAR04159), EC 5.1.3.7
   UDP-N-acetyl-D-galactosamine ⇌ UDP-N-acetylglucosamine  (cytosol)
   Genes: GALE
   Evidence: PMID 11841944, 2820646, 656081

12. UDP-N-acetyl-D-glucosamine 2-epimerase (MAR04526), EC 5.1.3.14
   H2O + UDP-N-acetylglucosamine → H+ + N-acetyl-D-mannosamine + UDP  (cytosol)
   Genes: GNE
   Evidence: PMID 10431835, 15748884, 3740419, 4337336, 5063602, 5417402, 9305887, 9305888

13. N-acetyl-D-glucosamine 2-epimerase (MAR04527), EC 5.1.3.8
   N-acetyl-D-mannosamine ⇌ N-acetylglucosamine  (cytosol)
   Genes: RENBP
   Evidence: PMID 10502668, 11098137, 3977862, 3995085, 6303311, 9990133

14. ATP:N-acetyl-D-glucosamine 6-phosphotransferase (MAR04524), EC 2.7.1.59
   ATP + N-acetylglucosamine → ADP + H+ + N-acetylglucosamine-6-phosphate  (cytosol)
   Genes: NAGK
   Evidence: PMID 10824116, 9523722

15. ATP:N-acyl-D-mannosamine 6-phosphotransferase (MAR04528), EC 2.7.1.60
   ATP + N-acetyl-D-mannosamine → ADP + H+ + N-acetylmannosamine-6-phosphate  (cytosol)
   Genes: GNE
   Evidence: PMID 10431835, 6303311

16. phosphoenolpyruvate:N-acetyl-D-mannosamine-6-phosphate C-(1-carboxyvinyl)transferase (phosphate-hydrolysing, 2-carboxy-2-oxoethyl-forming) (MAR04529), EC 2.5.1.56, 2.5.1.57
   H2O + N-acetylmannosamine-6-phosphate + PEP → N-acetylneuraminate-9-phosphate + Pi  (cytosol)
   Genes: NANS
   Evidence: PMID 10749855, 11886839, 3977862, 6093772

17. N-Acetylneuraminate 9-phosphate phosphohydrolase (MAR04530), EC 3.1.3.29
   H2O + N-acetylneuraminate-9-phosphate → N-acetylneuraminate + Pi  (cytosol)
   Genes: NANP
   Evidence: PMID 16237198, 6093772, 6651781

18. N-acetylneuraminate,ferrocytochrome-b5:oxygen oxidoreductase (N-acetyl-hydroxylating) (MAR04531), EC 1.14.18.2
   H+ + N-acetylneuraminate + NADH + O2 → H2O + NAD+ + neungc  (cytosol)
   Evidence: PMID 11522391, 12192086

19. CTP:N-glycoloylneuraminate cytidylyltransferase (MAR04532), EC 2.7.7.43
   CTP + neungc → CMP-neuNGc + PPi  (cytosol)
   Genes: CMAS
   Evidence: PMID 1577759, 422125, 4288894, 4803836, 9689047

20. CMP-N-acetylneuraminate,ferrocytochrome-b5:oxygen oxidoreductase (N-acetyl-hydroxylating) (MAR04533), EC 1.14.18.2
   CMP-neuNGc + H2O + NAD+ → CMP-N-acetylneuraminate + H+ + NADH + O2  (cytosol)
   Evidence: PMID 11211935, 2249689, 8112313

21. MAR04534, EC 1.14.18.2
   CMP-neuNGc + H2O + NADP+ → CMP-N-acetylneuraminate + H+ + NADPH + O2  (cytosol)
   Evidence: PMID 10052592, 1964451, 2249689

22. N-Acetylneuraminate pyruvate-lyase (N-acetyl-D-mannosamine-forming) (MAR08373)
   N-acetyl-D-mannosamine + pyruvate ⇌ N-acetylneuraminate  (cytosol)
   Genes: NPL

23. CTP:N-acetylneuraminate cytidylyltransferase (MAR08377), EC 2.7.7.43
   CTP + N-acetylneuraminate → CMP-N-acetylneuraminate + PPi  (cytosol)
   Genes: CMAS

24. UDP-N-acetyl-D-glucosamine 2-epimerase (MAR04525), EC 5.1.3.14
   H2O + UDP-N-acetylglucosamine → H+ + N-acetyl-D-mannosamine + UDP  (endoplasmic reticulum)
   Genes: GNE
   Evidence: PMID 10431835, 15748884, 3740419, 4337336, 5063602, 5417402, 9305887, 9305888

25. CTP:N-acetylneuraminate cytidylyltransferase (MAR04536), EC 2.7.7.43
   CTP + N-acetylneuraminate → CMP-N-acetylneuraminate + PPi  (nucleus)
   Genes: CMAS
   Evidence: PMID 6084482, 9689047

26. dTTP:alpha-D-glucose-1-phosphate thymidylyltransferase (MAR07696)
   dTTP + glucose-1-phosphate + H+ → dTDP-glucose + PPi  (cytosol)

27. dTDPglucose 4,6-hydro-lyase (MAR07697), EC 4.2.1.46
   dTDP-glucose → 4,6-dideoxy-4-oxo-dTDP-D-glucose + H2O  (cytosol)
   Genes: TGDS

28. dTDP-4-dehydro-6-deoxy-alpha-D-glucose 3,5-epimerase (MAR08674)
   4,6-dideoxy-4-oxo-dTDP-D-glucose → dTDP-4-dehydro-6-deoxy-L-mannose  (cytosol)

29. dTDP-beta-L-rhamnose:NADP+ 4-oxidoreductase (MAR08675)
   dTDP-4-dehydro-6-deoxy-L-mannose + H+ + NADPH → dTDP-6-deoxy-L-mannose + NADP+  (cytosol)

30. dTDPglucose 4-epimerase (MAR07698), EC 5.1.3.2
   dTDP-galactose ⇌ dTDP-glucose  (cytosol)
   Genes: GALE

31. MAR08366
   ATP + N-acetylgalactosamine → ADP + H+ + N-acetylgalactosamine-1-phosphate  (cytosol)

32. UTP:N-acetyl-alpha-D-galactosamine-1-phosphate uridylyltransferase (MAR08368)
   H+ + N-acetylgalactosamine-1-phosphate + UTP → PPi + UDP-N-acetyl-D-galactosamine  (cytosol)

33. MAR08367
   ITP + N-acetylgalactosamine → H+ + IDP + N-acetylgalactosamine-1-phosphate  (cytosol)

34. MAR08371
   H2O + mannose-6-phosphate + PEP → 3-deoxy-D-glycero-D-galacto-2-nonulosonic acid-9-phosphate + Pi  (cytosol)
   Genes: NANS

35. MAR08372
   3-deoxy-D-glycero-D-galacto-2-nonulosonic acid-9-phosphate + H2O → 3-deoxy-D-glycero-D-galacto-2-nonulosonic acid + Pi  (cytosol)

36. chitobiose N-acetylglucosaminohydrolase (MAR08375), EC 3.2.1.14
   chitin-component + H2O → N-acetylglucosamine  (cytosol)
   Genes: MANSC1 or CHI3L1 or CHIT1 or CHIA

37. chitobiose N-acetylglucosaminohydrolase (MAR08376), EC 3.2.1.14
   chitin-component + H2O → N-acetylglucosamine  (extracellular)
   Genes: CHIA

38. UDP-D-glucuronate carboxy-lyase (UDP-D-xylose-forming) (MAR08672), EC 4.1.1.35
   H+ + UDP-glucuronate → CO2 + UDP-xylose  (Golgi apparatus)
   Genes: UXS1